Thiamine metabolism in Pasteurella multocida (strain Pm70)
Subsystem of Path2Models BMID000000141676, a genome-scale metabolic model of Pasteurella multocida (strain Pm70). It holds 10 reactions and 8 genes.
The model assigns no subsystems; reactions are grouped by the KEGG pathway of their KEGG reaction, so a group may be only a fragment of its pathway. Arrows are two-way because the pipeline did not curate directions.

1. Thiamin hydrolase, EC 3.5.99.2
   H2O + Thiamine ⇌ H(+) + 4-amino-5-hydroxymethyl-2-methylpyrimidine + 5-(2-hydroxyethyl)-4-methylthiazole  (intracellular)
   Genes: PM1264

2. ATP:4-amino-5-hydroxymethyl-2-methylpyrimidine 5-phosphotransferase, EC 2.7.1.49
   H(+) + ADP + 4-amino-2-methyl-5-phosphonatomethylpyrimidine(2-) ⇌ ATP + 4-amino-5-hydroxymethyl-2-methylpyrimidine  (intracellular)
   Genes: PM1261

3. ATP:4-methyl-5-(2-hydroxyethyl)-thiazole 2-phosphotransferase, EC 2.7.1.50
   H(+) + ADP + 4-methyl-5-(2-phosphonatooxyethyl)thiazole(2-) ⇌ ATP + 5-(2-hydroxyethyl)-4-methylthiazole  (intracellular)
   Genes: PM1262

4. L-cysteine:[ThiI] sulfurtransferase, EC 2.8.1.7
   L-cysteine zwitterion + [Enzyme]-cysteine ⇌ L-alanine zwitterion + [Enzyme]-S-sulfanylcysteine  (intracellular)
   Genes: PM0318

5. R07461
   [Enzyme]-S-sulfanylcysteine + C15813 ⇌ C15814  (intracellular)
   Genes: PM0535

6. ATP:4-amino-2-methyl-5-phosphomethylpyrimidine phosphotransferase, EC 2.7.4.7
   2-Methyl-4-amino-5-hydroxymethylpyrimidine diphosphate + ADP ⇌ ATP + 4-amino-2-methyl-5-phosphonatomethylpyrimidine(2-)  (intracellular)
   Genes: PM1261

7. 2-methyl-4-amino-5-hydroxymethylpyrimidine-diphosphate:4-methyl-5-(2-phosphoethyl)-thiazole 2-methyl-4-aminopyridine-5-methenyltransferase, EC 2.5.1.3
   H(+) + 2-Methyl-4-amino-5-hydroxymethylpyrimidine diphosphate + 4-methyl-5-(2-phosphonatooxyethyl)thiazole(2-) ⇌ diphosphate(3-) + thiamine(1+) monophosphate(2-)  (intracellular)
   Genes: PM1260

8. ATP:thiamin-phosphate phosphotransferase, EC 2.7.4.16
   ATP + thiamine(1+) monophosphate(2-) ⇌ ADP + Thiamine diphosphate  (intracellular)
   Genes: PM0729

9. Thiamin diphosphate phosphohydrolase, EC 3.6.1.15
   H2O + Thiamine diphosphate ⇌ H(+) + thiamine(1+) monophosphate(2-) + phosphate  (intracellular)
   Genes: PM0729

10. 1-Deoxy-D-xylulose-5-phosphate pyruvate-lyase (carboxylating), EC 2.2.1.7
   H(+) + pyruvate + D-glyceraldehyde 3-phosphate ⇌ CO(2) + 1-deoxy-D-xylulose 5-phosphate(2-)  (intracellular)
   Genes: PM0532